Metabolic pathways - Diaphorobacter sp. JS3051 (part 4 of 4)
KEGG pathway dis01100
Organism: Diaphorobacter sp. JS3051 (Prokaryotes > Bacteria > Betaproteobacteria > Diaphorobacter)
The steps and any description are KEGG's general ones. This genome's genes are matched to them by orthology.
Only part of this genome's gene assignments is listed here.

Further reactions
3-Oxostearoyl-[acp] <=> (3R)-3-Hydroxyoctadecanoyl-[acyl-carrier protein]. 3-Oxostearoyl-[acp] + NADPH + H+ <=> (3R)-3-Hydroxyoctadecanoyl-[acyl-carrier protein] + NADP+ (R07763, EC 1.1.1.100). Catalysed by 3-oxoacyl-[acyl-carrier protein] reductase: I3K84_07665.
(3R)-3-Hydroxyoctadecanoyl-[acyl-carrier protein] <=> (2E)-Octadecenoyl-[acp]. (3R)-3-Hydroxyoctadecanoyl-[acyl-carrier protein] <=> (2E)-Octadecenoyl-[acp] + H2O (R07764, EC 2.3.1.-, 4.2.1.-). Catalysed by 3-hydroxyacyl-[acyl-carrier-protein] dehydratase: fabZ.
(2E)-Octadecenoyl-[acp] <=> Octadecanoyl-[acyl-carrier protein]. (2E)-Octadecenoyl-[acp] + NADH + H+ <=> Octadecanoyl-[acyl-carrier protein] + NAD+ (R07765, EC 1.3.1.9). Catalysed by enoyl-[acyl-carrier protein] reductase I: fabI.
3-Oxopropanoate <=> beta-Alanine. L-Alanine + 3-Oxopropanoate <=> Pyruvate + beta-Alanine (R00907, EC 2.6.1.18). Catalysed by beta-alanine--pyruvate transaminase: I3K84_13575.
2-Chloro-3-oxoadipate <=> 2,5-Dichloro-4-oxohex-2-enedioate. 2,5-Dichloro-4-oxohex-2-enedioate + 2 NADH + 2 H+ <=> 2-Chloro-3-oxoadipate + Hydrochloric acid + 2 NAD+ (R06848, EC 1.3.1.32). Catalysed by maleylacetate reductase: I3K84_08250.
2,5-Dichloro-4-oxohex-2-enedioate <=> 2,5-Dichloro-carboxymethylenebut-2-en-4-olide. 2,5-Dichloro-carboxymethylenebut-2-en-4-olide + H2O <=> 2,5-Dichloro-4-oxohex-2-enedioate (R06835, EC 3.1.1.45). Catalysed by carboxymethylenebutenolidase: I3K84_08255.
L-Glutamate <=> L-Glutamine. L-Glutamine + H2O <=> L-Glutamate + Ammonia (R00256, EC 6.3.5.5). Catalysed by carbamoyl-phosphate synthase large subunit: carB; carbamoyl-phosphate synthase small subunit: carA.
L-Glutamate <=> D-Glutamate (R00260, EC 5.1.1.3). Catalysed by glutamate racemase: murI (I3K84_00670).
L-Glutamate <=> (S)-1-Pyrroline-5-carboxylate. (S)-1-Pyrroline-5-carboxylate + NAD+ + 2 H2O <=> L-Glutamate + NADH + H+ (R00707, EC 1.2.1.88). Catalysed by RHH-type transcriptional regulator, proline utilization regulon repressor / proline dehydrogenase / delta 1-pyrroline-5-carboxylate dehydrogenase: putA.
L-erythro-4-Hydroxyglutamate <=> L-1-Pyrroline-3-hydroxy-5-carboxylate. L-1-Pyrroline-3-hydroxy-5-carboxylate + NAD+ + 2 H2O <=> L-erythro-4-Hydroxyglutamate + NADH + H+ (R04444, EC 1.2.1.88). Catalysed by RHH-type transcriptional regulator, proline utilization regulon repressor / proline dehydrogenase / delta 1-pyrroline-5-carboxylate dehydrogenase: putA.
L-erythro-4-Hydroxyglutamate <=> L-1-Pyrroline-3-hydroxy-5-carboxylate. L-1-Pyrroline-3-hydroxy-5-carboxylate + NADP+ + 2 H2O <=> L-erythro-4-Hydroxyglutamate + NADPH + H+ (R04445, EC 1.2.1.88). Catalysed by RHH-type transcriptional regulator, proline utilization regulon repressor / proline dehydrogenase / delta 1-pyrroline-5-carboxylate dehydrogenase: putA.
L-erythro-4-Hydroxyglutamate <=> L-4-Hydroxyglutamate semialdehyde. L-erythro-4-Hydroxyglutamate + NADH + H+ <=> L-4-Hydroxyglutamate semialdehyde + NAD+ + H2O (R05051, EC 1.2.1.88). Catalysed by RHH-type transcriptional regulator, proline utilization regulon repressor / proline dehydrogenase / delta 1-pyrroline-5-carboxylate dehydrogenase: putA.
Glyoxylate <=> Glycolate. Glycolate + Acceptor <=> Glyoxylate + Reduced acceptor (R00476, EC 1.1.99.14). Catalysed by glycolate dehydrogenase FAD-binding subunit: glcE; glycolate dehydrogenase iron-sulfur subunit: glcF.
Acetate <=> Acetyl adenylate. ATP + Acetate <=> Diphosphate + Acetyl adenylate (R00316, EC 6.2.1.1). Catalysed by acetyl-CoA synthetase: acs.
Acetyl adenylate <=> Acetyl-CoA. Acetyl adenylate + CoA <=> AMP + Acetyl-CoA (R00236, EC 6.2.1.1). Catalysed by acetyl-CoA synthetase: acs.
Pyruvate <=> Acetyl-CoA. Pyruvate + CoA + NAD+ <=> Acetyl-CoA + CO2 + NADH + H+ (R00209, EC 1.2.1.104). Catalysed by pyruvate dehydrogenase E1 component: mdeB (I3K84_02115), aceE (I3K84_03430); dihydrolipoyl dehydrogenase: lpdA; pyruvate dehydrogenase E2 component (dihydrolipoyllysine-residue acetyltransferase): aceF (I3K84_03435).
Phosphoenolpyruvate <=> Pyruvate. Nucleoside triphosphate + Pyruvate <=> NDP + Phosphoenolpyruvate (R02320, EC 2.7.1.40). Catalysed by pyruvate kinase: pyk.
Oxaloacetate <=> L-Aspartate. L-Aspartate + H2O + Oxygen <=> Oxaloacetate + Ammonia + Hydrogen peroxide (R00357, EC 1.4.3.16). Catalysed by L-aspartate oxidase: nadB.
2-Oxoglutarate <=> Succinyl-CoA. 2-Oxoglutarate + CoA + NAD+ <=> Succinyl-CoA + CO2 + NADH + H+ (R08549, EC 1.2.1.105). Catalysed by dihydrolipoyl dehydrogenase: lpdA; 2-oxoglutarate dehydrogenase E2 component (dihydrolipoamide succinyltransferase): odhB.
Succinate semialdehyde <=> 2,4-Dihydroxyhept-2-enedioate. Succinate semialdehyde + Pyruvate <=> 2,4-Dihydroxyhept-2-enedioate (R01647, EC 4.1.2.52). Catalysed by 4-hydroxy-2-oxoheptanedioate aldolase: I3K84_15635.
(S)-3-Hydroxyisobutyrate <=> (S)-Methylmalonate semialdehyde. (S)-3-Hydroxyisobutyrate + NAD+ <=> (S)-Methylmalonate semialdehyde + NADH + H+ (R05066, EC 1.1.1.31). Catalysed by 3-hydroxyisobutyrate dehydrogenase: mmsB (I3K84_03915).
(S)-Methylmalonate semialdehyde <=> L-3-Aminoisobutanoate. L-Alanine + (S)-Methylmalonate semialdehyde <=> Pyruvate + L-3-Aminoisobutanoate (R04187, EC 2.6.1.18). Catalysed by beta-alanine--pyruvate transaminase: I3K84_13575.
Itaconate <=> Itaconyl-CoA. ATP + Itaconate + CoA <=> ADP + Orthophosphate + Itaconyl-CoA (R02404, EC 6.2.1.5). Catalysed by succinyl-CoA synthetase alpha subunit: sucD; succinyl-CoA synthetase beta subunit: sucC.
GDP <=> GTP. GTP + Pyruvate <=> GDP + Phosphoenolpyruvate (R00430, EC 2.7.1.40). Catalysed by pyruvate kinase: pyk.
Xanthosine 5'-phosphate <=> Xanthosine. Xanthosine 5'-phosphate + H2O <=> Xanthosine + Orthophosphate (R02719, EC 3.1.3.5). Catalysed by 5'/3'-nucleotidase: surE.
dGTP <=> dGMP. dGTP + H2O <=> dGMP + Diphosphate (R01855, EC 3.6.1.-). Catalysed by XTP/dITP diphosphohydrolase: rdgB (I3K84_17095).
Deoxyguanosine <=> dGMP. dGMP + H2O <=> Deoxyguanosine + Orthophosphate (R01968, EC 3.1.3.5). Catalysed by 5'/3'-nucleotidase: surE.
Tetrahydrofolate <=> 10-Formyltetrahydrofolate. 10-Formyltetrahydrofolate + H2O <=> Formate + Tetrahydrofolate (R00944, EC 3.5.1.10). Catalysed by formyltetrahydrofolate deformylase: purU (I3K84_10885).
Tetrahydrofolate <=> 5,10-Methenyltetrahydrofolate. 5'-Phosphoribosylglycinamide + 5,10-Methenyltetrahydrofolate + H2O <=> 5'-Phosphoribosyl-N-formylglycinamide + Tetrahydrofolate (R04326, EC 2.1.2.2). Catalysed by phosphoribosylglycinamide formyltransferase 1: I3K84_07350.
dATP <=> dADP. dATP + Pyruvate <=> dADP + Phosphoenolpyruvate (R01138, EC 2.7.1.40). Catalysed by pyruvate kinase: pyk.
dADP <=> dAMP. ATP + dAMP <=> ADP + dADP (R01547, EC 2.7.4.3). Catalysed by adenylate kinase: adk.
dAMP <=> Deoxyadenosine. dAMP + H2O <=> Deoxyadenosine + Orthophosphate (R02088, EC 3.1.3.5). Catalysed by 5'/3'-nucleotidase: surE.
Cob(I)yrinate a,c diamide <=> Adenosyl cobyrinate a,c diamide. Cob(I)yrinate a,c diamide + ATP <=> Adenosyl cobyrinate a,c diamide + Triphosphate (R05220, EC 2.5.1.17). Catalysed by cob(I)alamin adenosyltransferase: cobO.
Dimethylallyl diphosphate <=> tRNA containing 6-isopentenyladenosine. Dimethylallyl diphosphate + tRNA adenine <=> Diphosphate + tRNA containing 6-isopentenyladenosine (R01122, EC 2.5.1.75). Catalysed by tRNA dimethylallyltransferase: miaA (I3K84_20095), miaA (I3K84_20615).
CTP <=> CMP. CTP + H2O <=> CMP + Diphosphate (R00515, EC 3.6.1.-). Catalysed by nucleoside triphosphate pyrophosphatase: maf (I3K84_04825).
CMP <=> Cytidine. CMP + H2O <=> Cytidine + Orthophosphate (R00511, EC 3.1.3.5). Catalysed by 5'/3'-nucleotidase: surE.
Chitobiose <=> N-Acetyl-D-glucosamine. Chitobiose + H2O <=> 2 N-Acetyl-D-glucosamine (R00022, EC 3.2.1.52). Catalysed by beta-N-acetylhexosaminidase: nagZ (I3K84_06690).
UMP <=> UTP. UTP + H2O <=> UMP + Diphosphate (R00662, EC 3.6.1.-). Catalysed by nucleoside triphosphate pyrophosphatase: maf.
UMP <=> Uridine. UMP + H2O <=> Uridine + Orthophosphate (R00963, EC 3.1.3.5). Catalysed by 5'/3'-nucleotidase: surE.
UMP <=> Uracil. UMP + Diphosphate <=> Uracil + 5-Phospho-alpha-D-ribose 1-diphosphate (R00966, EC 2.4.2.9). Catalysed by uracil phosphoribosyltransferase: upp (I3K84_04880); pyrimidine operon attenuation protein / uracil phosphoribosyltransferase: pyrR (I3K84_16740).
Thiamin diphosphate <=> Thiamin monophosphate. Thiamin diphosphate + H2O <=> Thiamin monophosphate + Orthophosphate (R00615, EC 3.6.1.-). Catalysed by ribosome biogenesis GTPase / thiamine phosphate phosphatase: rsgA.
Thiamin diphosphate <=> Thiamin triphosphate. Thiamin diphosphate + ADP <=> Thiamin triphosphate + AMP (R11319, EC 2.7.4.3). Catalysed by adenylate kinase: adk.
Menaquinone <=> Menaquinol. Menaquinone + H+ + NADH <=> Menaquinol + NAD+ (R02964, EC 1.6.5.2). Catalysed by NAD(P)H dehydrogenase (quinone): wrbA (I3K84_12925).
2-Polyprenyl-6-methoxy-1,4-benzoquinone <=> 2-Polyprenyl-3-methyl-6-methoxy-1,4-benzoquinone. 2-Polyprenyl-6-methoxy-1,4-benzoquinone + S-Adenosyl-L-methionine <=> 2-Polyprenyl-3-methyl-6-methoxy-1,4-benzoquinone + S-Adenosyl-L-homocysteine (R08774). Catalysed by demethylmenaquinone methyltransferase / 2-methoxy-6-polyprenyl-1,4-benzoquinol methylase: ubiE.
Links Ubiquinol and Ubiquinone. 2 Ubiquinol + Oxygen + 8 H+ <=> 2 Ubiquinone + 2 H2O + 8 H+ (R11335, EC 7.1.1.3). Catalysed by cytochrome o ubiquinol oxidase subunit I: cyoB (I3K84_01705).
UDP-N-acetylmuramoyl-L-alanyl-gamma-D-glutamyl-meso-2,6-diaminopimelate <=> UDP-N-acetylmuramoyl-L-alanyl-D-glutamyl-6-carboxy-L-lysyl-D-alanyl-D-alanine. ATP + UDP-N-acetylmuramoyl-L-alanyl-gamma-D-glutamyl-meso-2,6-diaminopimelate + D-Alanyl-D-alanine <=> ADP + Orthophosphate + UDP-N-acetylmuramoyl-L-alanyl-D-glutamyl-6-carboxy-L-lysyl-D-alanyl-D-alanine (R04617, EC 6.3.2.10). Catalysed by UDP-N-acetylmuramoyl-tripeptide--D-alanyl-D-alanine ligase: murF (I3K84_15860).
Undecaprenyl-diphospho-N-acetylmuramoyl-L-alanyl-D-glutamyl-meso-2,6-diaminopimeloyl-D-alanyl-D-alanine <=> Undecaprenyl-diphospho-N-acetylmuramoyl-(N-acetylglucosamine)-L-alanyl-D-glutamyl-meso-2,6-diaminopimeloyl-D-alanyl-D-alanine. Undecaprenyl-diphospho-N-acetylmuramoyl-L-alanyl-D-glutamyl-meso-2,6-diaminopimeloyl-D-alanyl-D-alanine + UDP-N-acetyl-alpha-D-glucosamine <=> Undecaprenyl-diphospho-N-acetylmuramoyl-(N-acetylglucosamine)-L-alanyl-D-glutamyl-meso-2,6-diaminopimeloyl-D-alanyl-D-alanine + UDP (R05032, EC 2.4.1.227). Catalysed by UDP-N-acetylglucosamine--N-acetylmuramyl-(pentapeptide) pyrophosphoryl-undecaprenol N-acetylglucosamine transferase: murG (I3K84_15880).
alpha,alpha'-Trehalose 6-phosphate <=> alpha,alpha-Trehalose. alpha,alpha'-Trehalose 6-phosphate + H2O <=> alpha,alpha-Trehalose + Orthophosphate (R02778, EC 3.1.3.12). Catalysed by trehalose 6-phosphate phosphatase: otsB (I3K84_10520).
3-Oxoadipate <=> 2-Maleylacetate. 3-Oxoadipate + NAD+ <=> 2-Maleylacetate + NADH + H+ (R02988, EC 1.3.1.32). Catalysed by maleylacetate reductase: I3K84_08250.
3-Oxoadipate <=> 2-Maleylacetate. 3-Oxoadipate + NADP+ <=> 2-Maleylacetate + NADPH + H+ (R02989, EC 1.3.1.32). Catalysed by maleylacetate reductase: I3K84_08250.
L-Formylkynurenine <=> Formylanthranilate. L-Formylkynurenine + H2O <=> Formylanthranilate + L-Alanine (R03936, EC 3.7.1.3). Catalysed by kynureninase: kynU.
Formylanthranilate <=> Anthranilate. Formylanthranilate + H2O <=> Formate + Anthranilate (R00988, EC 3.5.1.9). Catalysed by arylformamidase: kynB.
Anthranilate <=> L-Kynurenine. L-Kynurenine + H2O <=> Anthranilate + L-Alanine (R00987, EC 3.7.1.3). Catalysed by kynureninase: kynU.
Nicotinate D-ribonucleotide <=> Nicotinate. Nicotinate D-ribonucleotide + Diphosphate + ADP + Orthophosphate <=> Nicotinate + 5-Phospho-alpha-D-ribose 1-diphosphate + ATP + H2O + H+ (R01724, EC 6.3.4.21). Catalysed by nicotinate phosphoribosyltransferase: pncB (I3K84_06055).
Nicotinate D-ribonucleotide <=> Nicotinate D-ribonucleoside. Nicotinate D-ribonucleotide + H2O <=> Nicotinate D-ribonucleoside + Orthophosphate (R03346, EC 3.1.3.5). Catalysed by 5'/3'-nucleotidase: surE.
dGDP <=> dGTP. dGTP + Pyruvate <=> dGDP + Phosphoenolpyruvate (R01858, EC 2.7.1.40). Catalysed by pyruvate kinase: pyk.
dGDP <=> dGMP. ATP + dGMP <=> ADP + dGDP (R02090, EC 2.7.4.8). Catalysed by guanylate kinase: gmk.
L-Alanine <=> D-Alanine (R00401, EC 5.1.1.1). Catalysed by alanine racemase: alr (I3K84_12130).
Pyridoxal phosphate <=> Pyridoxamine phosphate. Pyridoxamine phosphate + H2O + Oxygen <=> Pyridoxal phosphate + Ammonia + Hydrogen peroxide (R00277, EC 1.4.3.5). Catalysed by pyridoxamine 5'-phosphate oxidase: pdxH.
dTTP <=> dTMP. dTTP + H2O <=> dTMP + Diphosphate (R11323, EC 3.6.1.-). Catalysed by nucleoside triphosphate pyrophosphatase: maf.
Thymidine <=> dTMP. dTMP + H2O <=> Thymidine + Orthophosphate (R01569, EC 3.1.3.5). Catalysed by 5'/3'-nucleotidase: surE.
7,8-Diaminononanoate <=> 8-Amino-7-(carboxyamino)nonanoate. 7,8-Diaminononanoate + CO2 <=> 8-Amino-7-(carboxyamino)nonanoate (R12933, EC 6.3.3.3). Catalysed by dethiobiotin synthetase: bioD.
3-Hydroxypimeloyl-CoA <=> 3-Oxopimeloyl-CoA. 3-Hydroxypimeloyl-CoA + NAD+ <=> 3-Oxopimeloyl-CoA + NADH + H+ (R05305, EC 1.1.1.35). Catalysed by 3-hydroxyacyl-CoA dehydrogenase: I3K84_15535.
Urea-1-carboxylate <=> CO2. Urea-1-carboxylate + H2O <=> 2 CO2 + 2 Ammonia (R00005, EC 3.5.1.54). Catalysed by allophanate hydrolase: atzF (I3K84_12835).
O-Acetyl-L-serine <=> S-Sulfo-L-cysteine. O-Acetyl-L-serine + Thiosulfate <=> S-Sulfo-L-cysteine + Acetate (R03132, EC 2.5.1.144). Catalysed by S-sulfo-L-cysteine synthase (O-acetyl-L-serine-dependent): cysM (I3K84_00510).
3-Dehydrosphinganine <=> Oxidized ceramide. 3-Dehydrosphinganine + Acyl-CoA <=> Oxidized ceramide + CoA (R13552, EC 2.3.1.-). Catalysed by bacterial ceramide synthase: I3K84_21540.
Reduced FMN <=> Dimethylbenzimidazole. Reduced FMN + Oxygen <=> Dimethylbenzimidazole + D-Erythrose 4-phosphate + H2O (R09083, EC 1.13.11.79). Catalysed by 5,6-dimethylbenzimidazole synthase: bluB (I3K84_19735).
S-Formylglutathione <=> Formate. S-Formylglutathione + H2O <=> Formate + Glutathione (R00527, EC 3.1.2.12). Catalysed by S-formylglutathione hydrolase: fghA (I3K84_01580).
Propanoate <=> Propanoyl-CoA. ATP + Propanoate + CoA <=> AMP + Diphosphate + Propanoyl-CoA (R00925, EC 6.2.1.1, 6.2.1.17). Catalysed by acetyl-CoA synthetase: acs; propionyl-CoA synthetase: I3K84_03860.
5-Hydroxy-N-formylkynurenine <=> 5-Hydroxykynurenine. 5-Hydroxy-N-formylkynurenine + H2O <=> 5-Hydroxykynurenine + Formate (R04911, EC 3.5.1.9). Catalysed by arylformamidase: kynB.
L-Glutamate 5-semialdehyde <=> L-Glutamate. L-Glutamate 5-semialdehyde + NAD+ + H2O <=> L-Glutamate + NADH + H+ (R00245, EC 1.2.1.88). Catalysed by RHH-type transcriptional regulator, proline utilization regulon repressor / proline dehydrogenase / delta 1-pyrroline-5-carboxylate dehydrogenase: putA.
sn-Glycerol 3-phosphate <=> Glycerol. ATP + Glycerol <=> ADP + sn-Glycerol 3-phosphate (R00847, EC 2.7.1.30). Catalysed by glycerol kinase: glpK (I3K84_11115).
sn-Glycerol 3-phosphate <=> 1-Acyl-sn-glycerol 3-phosphate. Acyl phosphate + sn-Glycerol 3-phosphate <=> 1-Acyl-sn-glycerol 3-phosphate + Orthophosphate (R12241, EC 2.3.1.275). Catalysed by acyl phosphate:glycerol-3-phosphate acyltransferase: plsY (I3K84_01925).
CDP-diacylglycerol <=> Phosphatidylglycerophosphate. CDP-diacylglycerol + sn-Glycerol 3-phosphate <=> CMP + Phosphatidylglycerophosphate (R01801, EC 2.7.8.5). Catalysed by CDP-diacylglycerol---glycerol-3-phosphate 3-phosphatidyltransferase: pgsA (I3K84_19100).
Cardiolipin <=> Phosphatidylglycerol. 2 Phosphatidylglycerol <=> Cardiolipin + Glycerol (R07390, EC 2.7.8.-). Catalysed by cardiolipin synthase A/B: clsB (I3K84_15595).
D-Glucose 6-phosphate <=> D-Fructose 6-phosphate (R00771, EC 5.3.1.9). Catalysed by glucose-6-phosphate isomerase: pgi.
Cys-Gly <=> Glycine + L-Cysteine. Cys-Gly + H2O <=> L-Cysteine + Glycine (R00899, EC 3.4.11.2). Catalysed by aminopeptidase N: pepN (I3K84_01895).
R-S-Cysteinylglycine <=> S-Substituted L-cysteine. R-S-Cysteinylglycine + H2O <=> S-Substituted L-cysteine + Glycine (R04951, EC 3.4.11.2). Catalysed by aminopeptidase N: pepN.
Glutathione disulfide <=> Glutathione. 2 Glutathione + NADP+ <=> Glutathione disulfide + NADPH + H+ (R00115, EC 1.8.1.7). Catalysed by glutathione reductase (NADPH): gorA (I3K84_16140).
Glutathione disulfide <=> Glutathione. 2 Glutathione + ROOH <=> Glutathione disulfide + H2O + ROH (R12578, EC 1.11.1.27). Catalysed by glutaredoxin/glutathione-dependent peroxiredoxin: I3K84_11590.
Tetrathionate <=> Thiosulfate. Tetrathionate + 2 e- <=> 2 Thiosulfate (R10150). Catalysed by tetrathionate reductase subunit A: ttrA (I3K84_05770); tetrathionate reductase subunit C: nrfD (I3K84_05765).
(R)-Malate <=> Pyruvate. (R)-Malate + NAD+ <=> Pyruvate + CO2 + NADH + H+ (R00215, EC 1.1.1.83). Catalysed by tartrate dehydrogenase/decarboxylase / D-malate dehydrogenase: I3K84_18120.
4-Hydroxy-2-oxoglutarate <=> Glyoxylate. 4-Hydroxy-2-oxoglutarate <=> Pyruvate + Glyoxylate (R00470, EC 4.1.3.42). Catalysed by 2-dehydro-3-deoxyphosphogluconate aldolase / (4S)-4-hydroxy-2-oxoglutarate aldolase: eda.
L-Asparagine <=> L-Aspartate. L-Asparagine + H2O <=> L-Aspartate + Ammonia (R00485, EC 3.5.1.1). Catalysed by L-asparaginase / beta-aspartyl-peptidase: I3K84_13240.
ITP <=> IMP. ITP + H2O <=> IMP + Diphosphate (R00720, EC 3.6.1.66). Catalysed by XTP/dITP diphosphohydrolase: rdgB.
ITP <=> IDP. ATP + IDP <=> ADP + ITP (R00722, EC 2.7.4.6). Catalysed by nucleoside-diphosphate kinase: ndk.
Acyl-[acyl-carrier protein] <=> trans-2,3-Dehydroacyl-[acyl-carrier protein]. Acyl-[acyl-carrier protein] + NADP+ <=> trans-2,3-Dehydroacyl-[acyl-carrier protein] + NADPH + H+ (R01404, EC 1.3.1.10). Catalysed by enoyl-[acyl-carrier protein] reductase I: fabI.
Cob(I)alamin <=> Cobamide coenzyme. ATP + Cob(I)alamin <=> Triphosphate + Cobamide coenzyme (R01492, EC 2.5.1.17). Catalysed by cob(I)alamin adenosyltransferase: cobO.
Deoxycytidine <=> dCMP. dCMP + H2O <=> Deoxycytidine + Orthophosphate (R01664, EC 3.1.3.5). Catalysed by 5'/3'-nucleotidase: surE.
Pyridoxal <=> Pyridoxamine. Pyridoxamine + H2O + Oxygen <=> Pyridoxal + Ammonia + Hydrogen peroxide (R01710, EC 1.4.3.5). Catalysed by pyridoxamine 5'-phosphate oxidase: pdxH.
Pyridoxal <=> Pyridoxine. Pyridoxine + Oxygen <=> Pyridoxal + Hydrogen peroxide (R01711, EC 1.4.3.5). Catalysed by pyridoxamine 5'-phosphate oxidase: pdxH.
O-Acetyl-L-homoserine <=> L-Homoserine. Acetyl-CoA + L-Homoserine <=> CoA + O-Acetyl-L-homoserine (R01776, EC 2.3.1.31). Catalysed by homoserine O-acetyltransferase/O-succinyltransferase: I3K84_13360.
Nicotinamide-beta-riboside <=> Nicotinamide D-ribonucleotide. Nicotinamide D-ribonucleotide + H2O <=> Nicotinamide-beta-riboside + Orthophosphate (R02323, EC 3.1.3.5). Catalysed by 5'/3'-nucleotidase: surE.
Deoxyuridine <=> dUMP. dUMP + H2O <=> Deoxyuridine + Orthophosphate (R02102, EC 3.1.3.5). Catalysed by 5'/3'-nucleotidase: surE.
beta-D-Fructose 6-phosphate <=> alpha-D-Glucose 6-phosphate. alpha-D-Glucose 6-phosphate <=> beta-D-Fructose 6-phosphate (R02740, EC 5.3.1.9). Catalysed by glucose-6-phosphate isomerase: pgi.
3-Oxoacyl-[acyl-carrier protein] <=> (3R)-3-Hydroxyacyl-[acyl-carrier protein]. (3R)-3-Hydroxyacyl-[acyl-carrier protein] + NADP+ <=> 3-Oxoacyl-[acyl-carrier protein] + NADPH + H+ (R02767, EC 1.1.1.100). Catalysed by 3-oxoacyl-[acyl-carrier protein] reductase: I3K84_07665.
(3R)-3-Hydroxyacyl-[acyl-carrier protein] <=> trans-2,3-Dehydroacyl-[acyl-carrier protein]. (3R)-3-Hydroxyacyl-[acyl-carrier protein] <=> trans-2,3-Dehydroacyl-[acyl-carrier protein] + H2O (R10208, EC 4.2.1.59). Catalysed by 3-hydroxyacyl-[acyl-carrier protein] dehydratase / trans-2-decenoyl-[acyl-carrier protein] isomerase: fabA; 3-hydroxyacyl-[acyl-carrier-protein] dehydratase: fabZ.
UDP-N-acetylmuramoyl-L-alanyl-gamma-D-glutamyl-L-lysine <=> UDPMurNAc(oyl-L-Ala-D-gamma-Glu-L-Lys-D-Ala-D-Ala). ATP + UDP-N-acetylmuramoyl-L-alanyl-gamma-D-glutamyl-L-lysine + D-Alanyl-D-alanine <=> ADP + Orthophosphate + UDPMurNAc(oyl-L-Ala-D-gamma-Glu-L-Lys-D-Ala-D-Ala) (R04573, EC 6.3.2.10). Catalysed by UDP-N-acetylmuramoyl-tripeptide--D-alanyl-D-alanine ligase: murF.
MurAc(oyl-L-Ala-D-gamma-Glu-L-Lys-D-Ala-D-Ala)-diphospho-undecaprenol <=> Undecaprenyl-diphospho-N-acetylmuramoyl-(N-acetylglucosamine)-L-alanyl-gamma-D-glutamyl-L-lysyl-D-alanyl-D-alanine. MurAc(oyl-L-Ala-D-gamma-Glu-L-Lys-D-Ala-D-Ala)-diphospho-undecaprenol + UDP-N-acetyl-alpha-D-glucosamine <=> Undecaprenyl-diphospho-N-acetylmuramoyl-(N-acetylglucosamine)-L-alanyl-gamma-D-glutamyl-L-lysyl-D-alanyl-D-alanine + UDP (R05662, EC 2.4.1.227). Catalysed by UDP-N-acetylglucosamine--N-acetylmuramyl-(pentapeptide) pyrophosphoryl-undecaprenol N-acetylglucosamine transferase: murG.
XTP <=> Xanthosine 5'-phosphate. XTP + H2O <=> Xanthosine 5'-phosphate + Diphosphate (R02720, EC 3.6.1.66). Catalysed by XTP/dITP diphosphohydrolase: rdgB.
3'-AMP <=> Adenosine. 3'-AMP + H2O <=> Adenosine + Orthophosphate (R01562, EC 3.1.3.6). Catalysed by 5'/3'-nucleotidase: surE.
3'-UMP <=> Uridine. 3'-UMP + H2O <=> Uridine + Orthophosphate (R01877, EC 3.1.3.6). Catalysed by 5'/3'-nucleotidase: surE.
Carbamate <=> Carbamoyl phosphate. ATP + Carbamate <=> ADP + Carbamoyl phosphate (R01395, EC 6.3.5.5). Catalysed by carbamoyl-phosphate synthase large subunit: carB; carbamoyl-phosphate synthase small subunit: carA.
Hydrogen selenide <=> Selenophosphoric acid. ATP + Hydrogen selenide + H2O <=> AMP + Selenophosphoric acid + Orthophosphate (R03595, EC 2.7.9.3). Catalysed by selenide, water dikinase: selD (I3K84_07895).
Phylloquinone <=> Phylloquinol. Phylloquinone + NADH + H+ <=> Phylloquinol + NAD+ (R03816, EC 1.6.5.2). Catalysed by NAD(P)H dehydrogenase (quinone): wrbA.
Glutaminyl-tRNA <=> L-Glutamyl-tRNA(Gln). Glutaminyl-tRNA + L-Glutamate + Orthophosphate + ADP <=> L-Glutamyl-tRNA(Gln) + L-Glutamine + ATP + H2O (R03905, EC 6.3.5.7). Catalysed by aspartyl-tRNA(Asn)/glutamyl-tRNA(Gln) amidotransferase subunit B: gatB (I3K84_11855); aspartyl-tRNA(Asn)/glutamyl-tRNA(Gln) amidotransferase subunit C: gatC (I3K84_11845).
3'-CMP <=> Cytidine. 3'-CMP + H2O <=> Cytidine + Orthophosphate (R02370, EC 3.1.3.6). Catalysed by 5'/3'-nucleotidase: surE.
Selenohomocysteine <=> L-Selenomethionine. Selenohomocysteine + 5-Methyltetrahydropteroyltri-L-glutamate <=> L-Selenomethionine + Tetrahydropteroyltri-L-glutamate (R09365, EC 2.1.1.14). Catalysed by 5-methyltetrahydropteroyltriglutamate--homocysteine methyltransferase: metE.
L-Selenomethionine <=> Selenomethionyl-tRNA(Met). ATP + L-Selenomethionine + tRNA(Met) <=> AMP + Diphosphate + Selenomethionyl-tRNA(Met) (R04773, EC 6.1.1.10). Catalysed by methionyl-tRNA synthetase: metG (I3K84_07915).
Guanosine 3'-phosphate <=> Guanosine. Guanosine 3'-phosphate + H2O <=> Guanosine + Orthophosphate (R02148, EC 3.1.3.6). Catalysed by 5'/3'-nucleotidase: surE.
trans-3-Chloro-2-propene-1-ol <=> trans-1,3-Dichloropropene. trans-1,3-Dichloropropene + H2O <=> trans-3-Chloro-2-propene-1-ol + Hydrochloric acid (R05367, EC 3.8.1.5). Catalysed by haloalkane dehalogenase: tadA (I3K84_03095).
cis-3-Chloro-2-propene-1-ol <=> cis-1,3-Dichloropropene. cis-1,3-Dichloropropene + H2O <=> cis-3-Chloro-2-propene-1-ol + Hydrochloric acid (R05368, EC 3.8.1.5). Catalysed by haloalkane dehalogenase: tadA.
2-Chloroethanol <=> 1,2-Dichloroethane. 1,2-Dichloroethane + H2O <=> 2-Chloroethanol + Hydrochloric acid (R05284, EC 3.8.1.5). Catalysed by haloalkane dehalogenase: tadA.
2-Chloromaleylacetate <=> 2-Maleylacetate. 2-Chloromaleylacetate + NADH <=> 2-Maleylacetate + NAD+ + Cl- (R05355, EC 1.3.1.32). Catalysed by maleylacetate reductase: I3K84_08250.
cis-2-Chloro-4-carboxymethylenebut-2-en-1,4-olide <=> 2-Chloromaleylacetate. cis-2-Chloro-4-carboxymethylenebut-2-en-1,4-olide + H2O <=> 2-Chloromaleylacetate (R05511, EC 3.1.1.45). Catalysed by carboxymethylenebutenolidase: I3K84_08255.
(R,R)-Tartaric acid <=> 2-Hydroxy-3-oxosuccinate. (R,R)-Tartaric acid + NAD+ <=> 2-Hydroxy-3-oxosuccinate + NADH + H+ (R06180, EC 1.1.1.93). Catalysed by tartrate dehydrogenase/decarboxylase / D-malate dehydrogenase: I3K84_18120.
4-Fluoromuconolactone <=> 2-Maleylacetate. 4-Fluoromuconolactone + H2O <=> 2-Maleylacetate + Hydrofluoric acid (R08121, EC 3.1.1.45). Catalysed by carboxymethylenebutenolidase: I3K84_08255.
gamma-L-Glutamyl-L-2-aminobutyrate <=> Ophthalmate. ATP + gamma-L-Glutamyl-L-2-aminobutyrate + Glycine <=> ADP + Orthophosphate + Ophthalmate (R10994, EC 6.3.2.3). Catalysed by glutathione synthase: gshB.
H. pylori KDO2-lipid IVA <=> Stearoyl-KDO2-lipid IVA. Octadecanoyl-[acyl-carrier protein] + H. pylori KDO2-lipid IVA <=> Stearoyl-KDO2-lipid IVA + Acyl-carrier protein (R12193, EC 2.3.1.-). Catalysed by Kdo2-lipid IVA lauroyltransferase/acyltransferase: I3K84_09475.
Acyl-[acyl-carrier protein] <=> Acyl phosphate. Acyl-[acyl-carrier protein] + Orthophosphate <=> Acyl phosphate + Acyl-carrier protein (R12240, EC 2.3.1.274). Catalysed by phosphate acyltransferase: plsX (I3K84_06790).
Acyl-[acyl-carrier protein] + Malonyl-[acyl-carrier protein] <=> 3-Oxoacyl-[acyl-carrier protein] + CO2 + Acyl-carrier protein (R02768, EC 2.3.1.41). Catalysed by 3-oxoacyl-[acyl-carrier-protein] synthase I: fabB.
1,3,4,6-Tetrachloro-1,4-cyclohexadiene + H2O <=> 2,4,5-Trichloro-2,5-cyclohexadiene-1-ol + Hydrochloric acid (R05369, EC 3.8.1.5). Catalysed by haloalkane dehalogenase: tadA.
2,4,5-Trichloro-2,5-cyclohexadiene-1-ol + H2O <=> 2,5-Dichloro-2,5-cyclohexadiene-1,4-diol + Hydrochloric acid (R05370, EC 3.8.1.5). Catalysed by haloalkane dehalogenase: tadA.

Other genes on the map
ccoN (I3K84_17925): cytochrome c oxidase cbb3-type subunit I [K00404; EC 7.1.1.9]
ccoO (I3K84_17930): cytochrome c oxidase cbb3-type subunit II [K00405]
ccoP (I3K84_17940): cytochrome c oxidase cbb3-type subunit III [K00406]
petA (I3K84_09140): ubiquinol-cytochrome c reductase iron-sulfur subunit [K00411; EC 7.1.1.8]
petA (I3K84_12285): ubiquinol-cytochrome c reductase iron-sulfur subunit [K00411; EC 7.1.1.8]
atpB (I3K84_11520): F-type H+-transporting ATPase subunit a [K02108]
atpE (I3K84_11515): F-type H+-transporting ATPase subunit c [K02110]
atpD (I3K84_11490): F-type H+/Na+-transporting ATPase subunit beta [K02112; EC 7.1.2.2, 7.2.2.1]
atpG (I3K84_11495): F-type H+-transporting ATPase subunit gamma [K02115]
ctaD (I3K84_16915): cytochrome c oxidase subunit I [K02274; EC 7.1.1.9]
coxB (I3K84_16910): cytochrome c oxidase subunit II [K02275; EC 7.1.1.9]
cyoD (I3K84_01695): cytochrome o ubiquinol oxidase subunit IV [K02300]
mtgA (I3K84_16305): peptidoglycan glycosyltransferase [K03814; EC 2.4.99.28]
pbpC (I3K84_06880): penicillin-binding protein 1C [K05367; EC 2.4.99.28]
mrdA (I3K84_11825): penicillin-binding protein 2 [K05515; EC 3.4.16.4]

Modules complete in this genome
Lysine biosynthesis, DAP dehydrogenase pathway, aspartate => lysine (M00526)
Valine/isoleucine biosynthesis, pyruvate => valine / 2-oxobutanoate => isoleucine (M00019)
Cysteine biosynthesis, serine => cysteine (M00021)
Shikimate pathway, phosphoenolpyruvate + erythrose-4P => chorismate (M00022)
Phenylalanine biosynthesis, chorismate => phenylpyruvate => phenylalanine (M00024)
Tyrosine biosynthesis, chorismate => HPP => tyrosine (M00025)
Riboflavin biosynthesis, plants and bacteria, GTP => riboflavin/FMN/FAD (M00125)
Histidine biosynthesis, PRPP => histidine (M00026)
Ornithine biosynthesis, glutamate => ornithine (M00028)
De novo purine biosynthesis, PRPP + glutamine => IMP (M00048)
Adenine ribonucleotide biosynthesis, IMP => ADP,ATP (M00049)
Guanine ribonucleotide biosynthesis, IMP => GDP,GTP (M00050)
Cytochrome c oxidase, cbb3-type (M00156)
beta-Oxidation, acyl-CoA synthesis (M00086)
CMP-KDO biosynthesis, ribulose-5P => CMP-KDO (M00063)
NADH:quinone oxidoreductase, prokaryotes (M00144)
Succinate dehydrogenase, prokaryotes (M00149)
Citrate cycle, first carbon oxidation, oxaloacetate => 2-oxoglutarate (M00010)
Citrate cycle, second carbon oxidation, 2-oxoglutarate => oxaloacetate (M00011)
Glyoxylate cycle (M00012)
Glycolysis, core module involving three-carbon compounds (M00002)
Gluconeogenesis, oxaloacetate => fructose-6P (M00003)
PRPP biosynthesis, ribose-5P => PRPP (M00005)
Glycolysis (Embden-Meyerhof pathway), glucose => pyruvate (M00001)
Pantothenate biosynthesis, valine/L-aspartate => pantothenate (M00119)
Pentose phosphate pathway, non-oxidative phase, fructose-6P => ribose-5P (M00007)
Lysine biosynthesis, succinyl-DAP pathway, aspartate => lysine (M00016)
Coenzyme A biosynthesis, pantothenate => CoA (M00120)
Heme biosynthesis, plants and bacteria, glutamate => heme (M00121)
Cobalamin biosynthesis, cobyrinate a,c-diamide => cobalamin (M00122)
Biotin biosynthesis, pimeloyl-ACP/CoA => biotin (M00123)
Denitrification, nitrate => nitrogen (M00529)
Cytochrome bc1 complex respiratory unit (M00151)
Cytochrome c oxidase, prokaryotes (M00155)
Glycine cleavage system (M00621)
Assimilatory nitrate reduction, nitrate => ammonia (M00531)
Catechol ortho-cleavage, catechol => 3-oxoadipate (M00568)
Isoleucine biosynthesis, threonine => 2-oxobutanoate => isoleucine (M00570)
F-type ATPase, prokaryotes and chloroplasts (M00157)
Leucine biosynthesis, 2-oxoisovalerate => 2-oxoisocaproate (M00432)
Fatty acid biosynthesis, elongation (M00083)
Pyruvate oxidation, pyruvate => acetyl-CoA (M00307)
beta-Oxidation (M00087)
Phosphatidylethanolamine (PE) biosynthesis, PA => PS => PE (M00093)
Arginine biosynthesis, ornithine => arginine (M00844)
dTDP-L-Rha biosynthesis, Glc-1P => dTDP-L-Rha (M00793)
Lipoic acid biosynthesis, plants and bacteria, octanoyl-ACP => dihydrolipoyl-E2/H (M00881)
Pyrimidine deoxyribonucleotide biosynthesis, UDP => dTTP (M00938)
Proline degradation, proline => glutamate (M00970)
UDP-GlcNAc biosynthesis, prokaryotes, Fru-6P => UDP-GlcNAc (M00909)
UDP-MurNAc biosynthesis, Fru-6P => UDP-MurNAc (M00995)
PreQ1 biosynthesis, GTP => 7-Aminomethyl-7-deazaguanine (M00988)
UDP-GlcA/GalA biosynthesis, UDP-Glc => UDP-GlcA => UDP-GalA (M00999)
UDP-MurNAc biosynthesis, anhMurNAc => UDP-MurNAc (M00996)
Methylcitrate cycle (M00982)
